Glycine, serine, alanine, and threonine metabolism in Escherichia coli cloneA i1
Subsystem of AGORA2 Escherichia coli cloneA i1, a genome-scale metabolic model of Escherichia coli cloneA i1, version 2.01. It holds 24 reactions and 46 genes.

- 3,4-Dihydroxypyridine + O-Acetyl-L-serine ⇌ 3-(3,4-Dihydroxypyridin-1-yl)-L-alanine + Acetate + 2 H+ in the cytosol. O3-Acetyl-L-serine acetate-lyase (adding 3,4-dihydroxypyridin-1-yl), encoded by WP_000066003.1 or I01_RS07010.
- O-Acetyl-L-serine + Pyrazole ⇌ Acetate + beta-Pyrazol-1-ylalanine + H+ in the cytosol. O3-acetyl-L-serine:pyrazole 1-(2-amino-2-carboxyethyl)transferase, encoded by WP_000811068.1.
- L-aspartate + ATP → 4-Phospho-L-aspartate + ADP in the cytosol. aspartate kinase, irreversible, encoded by 993513.3.1.peg or 993513.3.4193.peg or 993513.3.4287.peg.
- L-Aspartate 4-semialdehyde + NADP+ + phosphate ⇌ 4-Phospho-L-aspartate + H+ + NADPH in the cytosol. aspartate-semialdehyde dehydrogenase (EC 1.2.1.11), encoded by 993513.3.3639_2.peg. MetaNetX MNXR832.
- Choline sulfate + H2O → Choline + H+ + sulfate in the cytosol. Choline sulfate sulfohydrolase (EC 3.1.6.6), encoded by I01_RS25645 or I01_RS0123435. MetaNetX MNXR1156.
- Choline + NAD+ → betaine aldehyde + H+ + NADH in the cytosol. choline dehydrogenase (EC 1.1.1.-, 1.1.1.1), encoded by I01_RS19360 or (WP_000645197.1 or I01_RS14355 or WP_000234743.1 or I01_RS17920 or I01_RS19280 or I01_RS02595 or I01_RS25945 or I01_RS00580 or I01_RS03970 or I01_RS15380 or WP_000737376.1 or WP_000135344.1). Rhea 33054; KEGG R08557; MetaNetX MNXR96697.
- betaine aldehyde + H2O + NAD+ → glycine betaine + 2 H+ + NADH in the cytosol. betaine-aldehyde dehydrogenase (EC 1.2.1.8), encoded by I01_RS19355. Rhea 15308; KEGG R02565; MetaNetX MNXR96237.
- betaine aldehyde + H2O + NADP+ → glycine betaine + 2 H+ + NADPH in the cytosol. betaine-aldehyde dehydrogenase (EC 1.2.1.8), encoded by I01_RS19355. Rhea 30070; KEGG R02566; MetaNetX MNXR96238.
- L-homoserine + NAD+ ⇌ L-Aspartate 4-semialdehyde + H+ + NADH in the cytosol. homoserine dehydrogenase (NADH) (EC 1.1.1.3), encoded by 993513.3.1_1.peg or 993513.3.4193_1.peg. MetaNetX MNXR3044.
- L-homoserine + NADP+ ⇌ L-Aspartate 4-semialdehyde + H+ + NADPH in the cytosol. homoserine dehydrogenase (NADPH) (EC 1.1.1.3), encoded by 993513.3.1.peg or 993513.3.4193.peg. MetaNetX MNXR3045.
- ATP + L-homoserine → ADP + H+ + O-phosphonato-L-homoserine(2-) in the cytosol. homoserine kinase (EC 2.7.1.39), encoded by 993513.3.2_6.peg. Rhea 13988; KEGG R01771; MetaNetX MNXR100737.
- H2O + O-phosphonato-L-homoserine(2-) → phosphate + L-threonine in the cytosol. Threonine Synthase (EC 4.2.3.1), encoded by 993513.3.3.peg or 993513.3.4.peg. KEGG R01466; MetaNetX MNXR104846.
- L-threonine → Acetaldehyde + Glycine in the cytosol. Threonine aldolase, encoded by 993513.3.841.peg.
- Glycine + H+ + Lipoylprotein → S-Aminomethyldihydrolipoylprotein + CO2 in the cytosol. glycine-cleavage complex (EC 1.4.4.2), encoded by I01_RS07570. MetaNetX MNXR55549.
- S-Aminomethyldihydrolipoylprotein + 5,6,7,8-Tetrahydrofolate → Dihydrolipolprotein + 5,10-Methylenetetrahydrofolate + Ammonium in the cytosol. glycine cleavage complex (EC 2.1.2.10), encoded by (I01_RS07565 and I01_RS07560) or (WP_001028626.1 or I01_RS09340). MetaNetX MNXR82977.
- Dihydrolipolprotein + NAD+ → H+ + Lipoylprotein + NADH in the cytosol. glycine-cleavage complex (EC 1.8.1.4), encoded by I01_RS20240 or (I01_RS07565 and I01_RS07570) or (I01_RS07565 and unknown genes. MetaNetX MNXR2572.
- L-serine + 5,6,7,8-Tetrahydrofolate ⇌ Glycine + H2O + 5,10-Methylenetetrahydrofolate in the cytosol. Glycine Hydroxymethyltransferase, Reversible (EC 2.1.2.1), encoded by 993513.3.2644.peg. Rhea 15484; KEGG R00945; MetaNetX MNXR100142.
- Acetyl-CoA + Glycine ⇌ L-2-amino-3-oxobutanoic acid + CoA in the cytosol. glycine C-acetyltransferase (EC 2.3.1.29), encoded by 993513.3.3168_5.peg or 993513.3.3847_4.peg. MetaNetX MNXR69171.
- NAD+ + L-threonine → L-2-amino-3-oxobutanoic acid + H+ + NADH in the cytosol. L-threonine dehydrogenase (EC 1.1.1.103), encoded by 993513.3.3846.peg. MetaNetX MNXR69968.
- L-threonine → 2-Oxobutanoate + Ammonium in the cytosol. L-Threonine Deaminase (EC 4.3.1.19), encoded by 993513.3.3318_2.peg or 993513.3.4004_3.peg. KEGG R00996; MetaNetX MNXR104714.
- H2O + H+ + O-Carbamoyl-L-serine ⇌ CO2 + 2 Ammonium + Pyruvate in the cytosol. O-carbamoyl-L-serine ammonia-lyase (decarboxylating; pyruvate-forming), encoded by WP_024251957.1.
- 3-Phospho-D-glycerate + NAD+ ⇌ 3-phosphonatooxypyruvate(3-) + H+ + NADH in the cytosol. 3-Phospho-D-glycerateNAD+ 2-oxidoreductase (EC 1.1.1.95), encoded by 993513.3.2921.peg or 993513.3.3671.peg. MetaNetX MNXR4184.
- 3-phosphonatooxypyruvate(3-) + L-glutamate → 2-Oxoglutarate + O-Phospho-L-serine in the cytosol. Phosphoserine Transaminase (EC 2.6.1.52), encoded by 993513.3.884_2.peg. Rhea 14332; KEGG R04173; MetaNetX MNXR103225.
- H2O + O-Phospho-L-serine → phosphate + L-serine in the cytosol. Phosphoserine Phosphatase (L-Serine) (EC 3.1.3.3), encoded by 993513.3.4736_4.peg. Rhea 21211; KEGG R00582; MetaNetX MNXR103260.

Genes: WP_000066003.1, I01_RS07010, WP_000811068.1, 993513.3.3639_2.peg, 993513.3.1.peg, 993513.3.4193.peg, 993513.3.4287.peg, I01_RS19355, I01_RS19360, WP_000645197.1, I01_RS14355, WP_000234743.1, I01_RS17920, I01_RS19280, I01_RS02595, I01_RS25945, I01_RS00580, I01_RS03970, I01_RS15380, WP_000737376.1, WP_000135344.1, I01_RS25645, I01_RS0123435, I01_RS07570, I01_RS07565, I01_RS07560, WP_001028626.1, I01_RS09340, I01_RS20240, 993513.3.2644.peg, 993513.3.3168_5.peg, 993513.3.3847_4.peg, 993513.3.1_1.peg, 993513.3.4193_1.peg, 993513.3.2_6.peg, WP_024251957.1, 993513.3.2921.peg, 993513.3.3671.peg, 993513.3.884_2.peg, 993513.3.4736_4.peg, 993513.3.841.peg, 993513.3.3846.peg, 993513.3.3318_2.peg, 993513.3.4004_3.peg, 993513.3.3.peg, 993513.3.4.peg